TAG synthesis in an organism or community that the file does not name
Subsystem of 2019_23_04_model (nhungpham1707/Cutaneo_GEM), a genome-scale metabolic model of an organism or community that the file does not name. It holds 4 reactions and 4 genes.
The model file names no subsystems; reactions are grouped by the subsystem or pathway that their identifiers have in BiGG, VMH, KEGG or MetaCyc, so a group may be only a fragment of its pathway.

1. glycerol-3-phosphate/dihydroxyacetone phosphate acyltransferase
   acyl-CoA + glycerol 3-phosphate ⇌ 1-acyl-sn-glycerol 3-phosphate + coenzyme A + 2 H+  (endoplasmic reticulum)
   Genes: g1820.t1

2. 1-acyl-sn-gylcerol-3-phosphate acyltransferase
   1-acyl-sn-glycerol 3-phosphate + acyl-CoA ⇌ coenzyme A + phosphatidate + 4 H+  (endoplasmic reticulum)
   Genes: g6923.t1

3. 1,2-diacyl-sn-glycerol 3-phosphate phosphohydrolase
   phosphatidate + H2O ⇌ diglyceride + phosphate + 2 H+  (endoplasmic reticulum)
   Genes: g920.t1

4. acyl-CoA:1,2-diacyl-sn-glycerol O-acyltransferase
   acyl-CoA + diglyceride ⇌ coenzyme A + triglyceride  (endoplasmic reticulum)
   Genes: g561.t1

Genes: g1820.t1, g6923.t1, g920.t1, g561.t1